One subsystem of Path2Models BMID000000142414, a genome-scale metabolic model of secondary endosymbiont of Ctenarytaina eucalypti: 18 reactions and 14 genes.
The model assigns no subsystems; reactions are grouped by the KEGG pathway of their KEGG reaction, so a group may be only a fragment of its pathway. Arrows are two-way because the pipeline did not curate directions.

reaction | equation | compartment | EC | gene rule | PMID
D-fructose-1,6-bisphosphate D-glyceraldehyde-3-phosphate-lyase (glycerone-phosphate-forming) | D-fructofuranose 1,6-bisphosphate(4-) <-> D-glyceraldehyde 3-phosphate + glycerone phosphate | intracellular | 4.1.2.13 | A359_06570 | -
2-dehydro-3-deoxy-D-gluconate-6-phosphate D-glyceraldehyde-3-phosphate-lyase | pyruvate + D-glyceraldehyde 3-phosphate <-> 2-dehydro-3-deoxy-6-phosphonato-D-gluconate(3-) | intracellular | 4.1.2.-, 4.1.2.14 | A359_07870 | -
Sedoheptulose-7-phosphate:D-glyceraldehyde-3-phosphate glycolaldehyde transferase | sedoheptulose 7-phosphate(2-) + D-glyceraldehyde 3-phosphate <-> D-xylulose 5-phosphate(2-) + D-ribose 5-phosphate | intracellular | 2.2.1.1 | A359_03860 | -
ATP:D-ribose-5-phosphate diphosphotransferase | H(+) + AMP + 5-phosphoribosyl diphosphate <-> ATP + D-ribose 5-phosphate | intracellular | 2.7.6.1 | A359_04600 | -
D-Ribose 1,5-phosphomutase | alpha-D-ribose 1-phosphate(2-) <-> D-ribose 5-phosphate | intracellular | 5.4.2.2, 5.4.2.7 | A359_07340 or A359_03060 | -
D-ribose-5-phosphate aldose-ketose-isomerase | D-ribulose 5-phosphate(2-) <-> D-ribose 5-phosphate | intracellular | 5.3.1.20, 5.3.1.6 | A359_04290 | -
D-Ribulose-5-phosphate 3-epimerase | D-xylulose 5-phosphate(2-) <-> D-ribulose 5-phosphate(2-) | intracellular | 5.1.3.1 | A359_07700 | -
6-phospho-D-gluconate:NADP+ 2-oxidoreductase (decarboxylating) | CO(2) + D-ribulose 5-phosphate(2-) + NADPH <-> 6-phosphonatooxy-D-gluconate + NADP(+) | intracellular | 1.1.1.-, 1.1.1.44 | A359_02330 | -
6-Phospho-D-glucono-1,5-lactone lactonohydrolase | H2O + 6-O-phosphono-D-glucono-1,5-lactone <-> H(+) + 6-phosphonatooxy-D-gluconate | intracellular | 3.1.1.31 | A359_01740 | -
D-glucose-6-phosphate:NADP+ 1-oxidoreductase | H(+) + 6-O-phosphono-D-glucono-1,5-lactone + NADPH <-> NADP(+) + beta-D-glucose 6-phosphate(2-) | intracellular | 1.1.1.49 | A359_07860 | -
alpha-D-Glucose 6-phosphate ketol-isomerase | alpha-D-glucose 6-phosphate(2-) <-> beta-D-glucose 6-phosphate(2-) | intracellular | 5.1.3.15, 5.3.1.9 | A359_05610 | -
D-Fructose 6-phosphate:D-glyceraldehyde-3-phosphate glycolaldehyde transferase | D-xylulose 5-phosphate(2-) + D-erythrose 4-phosphate(2-) <-> D-glyceraldehyde 3-phosphate + beta-D-fructofuranose 6-phosphate(2-) | intracellular | 2.2.1.1 | A359_03860 | -
sedoheptulose-7-phosphate:D-glyceraldehyde-3-phosphate glyceronetransferase | D-erythrose 4-phosphate(2-) + beta-D-fructofuranose 6-phosphate(2-) <-> sedoheptulose 7-phosphate(2-) + D-glyceraldehyde 3-phosphate | intracellular | 2.2.1.2 | A359_03870 | -
ATP:D-fructose-6-phosphate 1-phosphotransferase | H(+) + D-fructofuranose 1,6-bisphosphate(4-) + ADP <-> ATP + beta-D-fructofuranose 6-phosphate(2-) | intracellular | 2.7.1.11 | A359_09560 | -
alpha-D-Glucose 6-phosphate ketol-isomerase | beta-D-fructofuranose 6-phosphate(2-) <-> alpha-D-glucose 6-phosphate(2-) | intracellular | 5.3.1.9 | A359_05610 | -
D-Fructose-1,6-bisphosphate 1-phosphohydrolase | H2O + D-fructofuranose 1,6-bisphosphate(4-) <-> beta-D-fructofuranose 6-phosphate(2-) + phosphate | intracellular | 3.1.3.11 | A359_09560 | -
ADP:D-fructose-6-phosphate 1-phosphotransferase | H(+) + AMP + D-fructofuranose 1,6-bisphosphate(4-) <-> ADP + beta-D-fructofuranose 6-phosphate(2-) | intracellular | 2.7.1.146 | A359_09560 | -
2-deoxy-D-ribose 1-phosphate 1,5-phosphomutase | 2-deoxy-alpha-D-ribose 1-phosphate(2-) <-> 2-deoxy-D-ribofuranose 5-phosphate(2-) | intracellular | 5.4.2.7 | A359_07340 | -

Genes: A359_06570, A359_09560, A359_05610, A359_07870, A359_07340, A359_04600, A359_03060, A359_03860, A359_04290, A359_07700, A359_02330, A359_01740, A359_07860, A359_03870

Subsystem: Pentose phosphate pathway